Pathway: Oxidative phosphorylation - Brucella abortus bv. 2 86/8/59
KEGG pathway babo00190
Organism: Brucella abortus bv. 2 86/8/59 (Prokaryotes > Bacteria > Alphaproteobacteria > Brucella)
Projected from a reference pathway through KEGG orthologs, so not all of it need apply to this organism.
Class: Metabolism > Energy metabolism

## Reactions
* Succinate + Quinone => Fumarate + Hydroquinone. Quinone + Succinate <=> Hydroquinone + Fumarate (R02164, EC 1.3.5.1). Catalysed by succinate dehydrogenase flavoprotein subunit: sdhA (DK55_1845); succinate dehydrogenase iron-sulfur subunit: DK55_1844; succinate dehydrogenase cytochrome b subunit: sdhC (DK55_1847); succinate dehydrogenase membrane anchor subunit: sdhD (DK55_1846).
* Ubiquinone + NADH + H+ => Ubiquinol + NAD+. Ubiquinone + NADH + H+ + 4 H+ <=> Ubiquinol + NAD+ + 4 H+ (R11945, EC 7.1.1.2). Catalysed by NADH-quinone oxidoreductase subunit A: DK55_818; NADH-quinone oxidoreductase subunit B: DK55_819; NADH-quinone oxidoreductase subunit C: nqo5 (DK55_820); NADH-quinone oxidoreductase subunit D: nuoD (DK55_821); NADH-quinone oxidoreductase subunit E: nuoE (DK55_822); NADH-quinone oxidoreductase subunit F: nuoF (DK55_823); NADH-quinone oxidoreductase subunit G: nuoG (DK55_824); NADH-quinone oxidoreductase subunit H: DK55_825; NADH-quinone oxidoreductase subunit I: DK55_826; NADH-quinone oxidoreductase subunit J: DK55_827; NADH-quinone oxidoreductase subunit K: DK55_828; NADH-quinone oxidoreductase subunit L: DK55_829; NADH-quinone oxidoreductase subunit M: DK55_830; NADH-quinone oxidoreductase subunit N: DK55_831.

## Other genes on the map
* DK55_2719: FAD dependent oxidoreductase family protein [K03885; EC 1.6.5.9]
* petA (DK55_1516): ubiquinol-cytochrome c reductase, iron-sulfur subunit [K00411; EC 7.1.1.8]
* DK55_1515: hypothetical protein [K00412]
* DK55_1514: cytochrome C1 family protein [K00413]
* cyoE (DK55_501): protoheme IX farnesyltransferase [K02257; EC 2.5.1.141]
* cyoD (DK55_66): cytochrome o ubiquinol oxidase subunit IV [K02300]
* ctaE (DK55_504): cytochrome c oxidase subunit 3 [K02276; EC 7.1.1.9]
* ctaD (DK55_500): cytochrome c oxidase, subunit I [K02274; EC 7.1.1.9]
* DK55_64: cytochrome C and Quinol oxidase polypeptide I family protein [K02274; EC 7.1.1.9]
* coxB (DK55_499): cytochrome c oxidase, subunit II [K02275; EC 7.1.1.9]
* ctaG (DK55_502): cytochrome c oxidase assembly protein CtaG [K02258]
* DK55_803: cytochrome oxidase assembly family protein [K02259; EC 1.17.99.9]
* ccoN (DK55_408): cytochrome c oxidase, cbb3-type, subunit I [K00404; EC 7.1.1.9]
* ccoO (DK55_407): cytochrome c oxidase, cbb3-type, subunit II [K00405]
* DK55_406: cbb3-type cytochrome oxidase component FixQ family protein [K00407]
* ccoP (DK55_405): cytochrome c oxidase, cbb3-type, subunit III [K00406]
* cyoC (DK55_65): cytochrome o ubiquinol oxidase, subunit III [K02299]
* DK55_63: cytochrome C and Quinol oxidase polypeptide I family protein [K02298; EC 7.1.1.3]
* cyoA (DK55_62): ubiquinol oxidase, subunit II [K02297; EC 7.1.1.3]
* DK55_2693: bacterial Cytochrome Ubiquinol Oxidase family protein [K00425; EC 7.1.1.7]
* cydB (DK55_2692): cytochrome d ubiquinol oxidase, subunit II [K00426; EC 7.1.1.7]
* DK55_2691: cyd operon protein YbgT [K00424; EC 7.1.1.7]
* cycA (DK55_2166): D-serine/D-alanine/glycine transporter [K08738]
* DK55_60: cytochrome c family protein [K08738]
* atpA (DK55_1750): ATP synthase F1, alpha subunit [K02111; EC 7.1.2.2, 7.2.2.1]
* atpD (DK55_1748): ATP synthase F1, beta subunit [K02112; EC 7.1.2.2, 7.2.2.1]
* atpG (DK55_1749): ATP synthase F1, gamma subunit [K02115]
* atpH (DK55_1751): ATP synthase F1, delta subunit [K02113]
* atpC (DK55_1747): ATP synthase F1, epsilon subunit [K02114]
* atpB (DK55_424): ATP synthase F0, A subunit [K02108]
* DK55_426: plant ATP synthase F0 family protein [K02109]
* atpF (DK55_427): ATP synthase F0, B subunit [K02109]
* DK55_425: ATP synthase subunit C family protein [K02110]
* ppa (DK55_1929): inorganic pyrophosphatase:Bacterial/Archaeal inorganic pyrophosphatase [K01507; EC 3.6.1.1]
* ppk1 (DK55_769): polyphosphate kinase 1 [K00937; EC 2.7.4.1]
* ppk2 (DK55_346): polyphosphate kinase 2 [K22468; EC 2.7.4.34]

## Compounds on the reference map, across all species
H2O; ATP; NAD+; NADH; Oxygen; ADP; Orthophosphate; Diphosphate; Succinate; H+; Fumarate; Triphosphate

## Modules complete in this genome
* Cytochrome c oxidase, cbb3-type (M00156)
* Cytochrome bd ubiquinol oxidase (M00153)
* NADH:quinone oxidoreductase, prokaryotes (M00144)
* Succinate dehydrogenase, prokaryotes (M00149)
* Cytochrome bc1 complex respiratory unit (M00151)
* Cytochrome c oxidase, prokaryotes (M00155)
* Cytochrome o ubiquinol oxidase (M00417)
* F-type ATPase, prokaryotes and chloroplasts (M00157)
